One subsystem of Lactobacillus_reuteri_CF48_3A_ (opencobra/cobratoolbox), a genome-scale metabolic model of Limosilactobacillus reuteri CF48-3A: 6 reactions and 8 genes.

reaction | equation | compartment | EC | gene rule | PMID
b-galactosidase | H2O + Lactose -> D-glucose + D-Galactose | cytosol | 3.2.1.108, 3.2.1.23 | 525341.3.peg.1219 or (525341.3.peg.437 and 525341.3.peg.438) | -
galactokinase | ATP + D-Galactose -> H+ + ADP + (2R,3R,4S,5R,6R)-3,4,5-trihydroxy-6-(hydroxymethyl)oxan-2-yl phosphate | cytosol | - | 525341.3.peg.203 | -
galactose-1-phosphate uridylyltransferase | H+ + UTP + (2R,3R,4S,5R,6R)-3,4,5-trihydroxy-6-(hydroxymethyl)oxan-2-yl phosphate <-> Diphosphate + UDP-D-galactose(2-) | cytosol | 2.7.7.10, 2.7.7.64 | 525341.3.peg.204 | -
UDPglucose 4-epimerase | UDPglucose <-> UDP-D-galactose(2-) | cytosol | 5.1.3.2 | 525341.3.peg.1243 or 525341.3.peg.557 | -
UDPglucose--hexose-1-phosphate uridylyltransferase | (2R,3R,4S,5R,6R)-3,4,5-trihydroxy-6-(hydroxymethyl)oxan-2-yl phosphate + UDPglucose <-> D-Glucose 1-phosphate + UDP-D-galactose(2-) | cytosol | 2.7.7.12 | - | -
UTP-glucose-1-phosphate uridylyltransferase | H+ + UTP + D-Glucose 1-phosphate <-> Diphosphate + UDPglucose | cytosol | - | 525341.3.peg.525 | -

Subsystem: Galactose metabolism